Biotin metabolism in Homo sapiens
Subsystem of blankName (saracardoso/Metabolic_Models), a genome-scale metabolic model of Homo sapiens. It holds 14 reactions and 4 genes.

1. MAR07662, EC 3.5.1.12
   biocytin + H2O → biotin + lysine  (nucleus)
   Genes: BTD

2. MAR07663, EC 3.5.1.12
   biocytin + H2O → biotin + lysine  (extracellular)
   Genes: BTD

3. MAR07661, EC 3.5.1.12
   biocytin + H2O → biotin + lysine  (cytosol)
   Genes: BTD

4. MAR07668, EC 6.3.4.9, 6.3.4.10, 6.3.4.11, 6.3.4.15
   ATP + biotin + H+ → biotinyl-5-AMP + PPi  (cytosol)
   Genes: HLCS

5. MAR07670, EC 6.3.4.9, 6.3.4.10, 6.3.4.11, 6.3.4.15
   apoC-lys + biotinyl-5-AMP → AMP + apoC-lys_btn + H+  (cytosol)
   Genes: HLCS

6. MAR07671, EC 3.4.-.-
   apoC-lys_btn + H2O → MAM00185c + biocytin  (cytosol)

7. MAR07669
   MAM00185c + lysine → apoC-lys + H+ + H2O  (cytosol)

8. MAR07672, EC 6.3.4.14
   apoC-lys_btn + ATP + HCO3- → ADP + carboxybiotin-carboxyl-carrier + H+ + Pi  (cytosol)
   Genes: ACACB or ACACA

9. MAR07673, EC 6.4.1.2
   acetyl-CoA + carboxybiotin-carboxyl-carrier → apoC-lys_btn + malonyl-CoA  (cytosol)
   Genes: ACACB or ACACA

10. Apocarboxylase Formation, Mitochondrial (MAR00073)
   lysine + MAM00185m → H+ + H2O + apoC-lys  (mitochondria)

11. Holocarboxylase Synthestase (Biotin Protein Ligase), Mitochondrial (MAR00092), EC 3.5.1.12
   apoC-lys + biotinyl-5-AMP → AMP + H+ + apoC-lys_btn  (mitochondria)
   Genes: HLCS

12. Proteolysis of ApoC-Lys-Biotin, Mitochondrial (MAR00074)
   H2O + apoC-lys_btn → MAM00185m + biocytin  (mitochondria)

13. Biotinidase (Biotin), Mitochondrial (MAR00091), EC 3.5.1.12
   H2O + biocytin → lysine + biotin  (mitochondria)
   Genes: BTD
   Evidence: PMID 12459313, 15059618

14. Biotin-[Acetyl Coenzyme A-Carboxylase] Ligase, Mitochondrial (MAR00086), EC 6.3.4.15
   ATP + H+ + biotin → PPi + biotinyl-5-AMP  (mitochondria)
   Genes: HLCS
   Evidence: PMID 12459313, 7842009

Genes: BTD, HLCS, ACACB, ACACA